Cholesterol metabolism in Escherichia coli KTE184
Subsystem of AGORA2 Escherichia coli KTE184, a genome-scale metabolic model of Escherichia coli KTE184, version 2.01. It holds 4 reactions and 4 genes.

- Dimethylallyl diphosphate + Isopentenyl diphosphate -> Geranyl diphosphate + Diphosphate in the cytosol. Dimethylallyltranstransferase (EC 2.5.1.1), encoded by (WP_000347235.1 or A13E_RS14640) and unknown gene and A13E_RS00385 and unknown gene.
- Geranyl diphosphate + Isopentenyl diphosphate -> Farnesyl diphosphate + Diphosphate in the cytosol. Geranyltranstransferase (EC 2.5.1.10), encoded by (unknown gene and A13E_RS00385 and unknown gene and (A13E_RS14640 or WP_000347235.1)) or (A13E_RS14640 or WP_000347235.1).
- Farnesyl diphosphate + Isopentenyl diphosphate -> 2-trans,6-trans,10-trans-geranylgeranyl diphosphate(3-) + Diphosphate in the cytosol. Farnesyltranstransferase (EC 2.5.1.29), encoded by A13E_RS00385.
- Farnesyl diphosphate + Isopentenyl diphosphate -> Diphosphate + trans,trans,cis-Geranylgeranyl diphosphate in the cytosol. Farnesyltranstransferase (Trans, Trans, Cis-Geranylgeranyl Diphosphate-Generating) (EC 2.5.1.-), encoded by A13E_RS16010.

Genes: WP_000347235.1, A13E_RS14640, A13E_RS00385, A13E_RS16010